One subsystem of workspaceFinalTests12thSep (franciscozorrilla/Chalmers-iGEM2018), a genome-scale metabolic model of an organism or community that the file does not name: 5 reactions.

1. HMR_8546, EC 1.1.1.184, 1.1.1.232
   NAD+ + prostaglandin E1 -> (13E)-11alpha-hydroxy-9,15-dioxoprost-13-enoate + H+ + NADH  (system)

2. HMR_8548, EC 2.3.2.2
   H2O + leukotriene C4 <-> glutamate + LTD4  (system)

3. HMR_8557, EC 1.14.99.1
   arachidonate + H+ + NADPH + 2 O2 -> H2O + NADP+ + prostaglandin H2  (system)

4. HMR_8559, EC 5.3.99.2
   prostaglandin D2 <-> prostaglandin H2  (system)

5. HMR_8560, EC 5.3.99.3
   prostaglandin E2 <-> prostaglandin H2  (system)

Subsystem: Eicosanoid metabolism